blankName (saracardoso/Metabolic_Models): Transport reactions (part 18 of 20)
Organism: Homo sapiens
4034 reactions and 586 genes.

3522. MAR01592
   7alpha,12alpha-dihydroxycholest-4-en-3-one [endoplasmic reticulum] + ATP [endoplasmic reticulum] + H2O [endoplasmic reticulum] → 7alpha,12alpha-dihydroxycholest-4-en-3-one [cytosol] + ADP [endoplasmic reticulum] + H+ [endoplasmic reticulum] + Pi [endoplasmic reticulum]
   Evidence: PMID 12543708 Closed in the default model.

3523. MAR01593
   7alpha,12alpha-dihydroxycholest-4-en-3-one [cytosol] → 7alpha,12alpha-dihydroxycholest-4-en-3-one [endoplasmic reticulum]
   Evidence: PMID 12543708 Closed in the default model.

3524. Transport of 7Alpha, 12Alpha-Dihydroxycholest-4-En-3-One, Active Transport
   7alpha,12alpha-dihydroxycholest-4-en-3-one [cytosol] + ATP [cytosol] + H2O [cytosol] → ADP [cytosol] + H+ [cytosol] + Pi [cytosol] + 7alpha,12alpha-dihydroxycholest-4-en-3-one [extracellular]
   Genes: ABCB11 or ABCC3 or ABCC11
   Evidence: PMID 19498215 Closed in the default model.

3525. MAR09581
   guanidine [cytosol] → guanidine [extracellular]
   Genes: SLC22A3 or SLC22A1 Closed in the default model.

3526. MAR09582
   guanidine [extracellular] + H+ [extracellular] → guanidine [cytosol] + H+ [cytosol]
   Genes: SLC47A1 or SLC47A2 Closed in the default model.

3527. MAR09583
   metformin [cytosol] → metformin [extracellular]
   Genes: SLC22A2 or SLC22A1 Closed in the default model.

3528. MAR09584
   H+ [extracellular] + metformin [extracellular] → H+ [cytosol] + metformin [cytosol]
   Genes: SLC47A1 or SLC47A2 Closed in the default model.

3529. MAR00018
   cholesterol [cytosol] ⇌ cholesterol [extracellular]
   Genes: NPC1L1

3530. MAR00019
   cholesterol-ester pool [extracellular] → cholesterol-ester pool [lysosome]
   Genes: SCARB1

3531. MAR03597
   cholesterol-ester pool [lysosome] → cholesterol-ester pool [endoplasmic reticulum]

3532. MAR00020
   cholesterol-ester pool [cytosol] ⇌ cholesterol-ester pool [endoplasmic reticulum]

3533. MAR00444
   glycerol [cytosol] ⇌ glycerol [extracellular]
   Genes: AQP7 or AQP3 or AQP7B
   Evidence: PMID 9124577

3534. Water And Glycerol Transport by Aqp
   glycerol [extracellular] + H2O [extracellular] → glycerol [cytosol] + H2O [cytosol]
   Genes: AQP9 or AQP10 or AQP7 or AQP3 Closed in the default model.

3535. MAR00446
   glycerol [cytosol] ⇌ glycerol [mitochondria]
   Evidence: PMID 9124577

3536. MAR00469
   ATP [cytosol] + H2O [cytosol] + PE-LD pool [cytosol] → ADP [cytosol] + H+ [cytosol] + PE-LD pool [extracellular] + Pi [cytosol]
   Evidence: PMID 12663868, 16622704, 17404808 Closed in the default model.

3537. Phosphatidylethanolamine Flippase, EC 3.6.3.1
   ATP [cytosol] + H2O [cytosol] + PE-LD pool [extracellular] → ADP [cytosol] + H+ [cytosol] + PE-LD pool [cytosol] + Pi [cytosol]
   Genes: ABCB4 or ATP8A1 or ATP10A
   Evidence: PMID 10198212, 10856717, 11353404 Closed in the default model.

3538. MAR08528
   PE-LD pool [cytosol] ⇌ PE-LD pool [mitochondria]

3539. MAR00464
   PE-LD pool [cytosol] → PE-LD pool [endoplasmic reticulum] Closed in the default model.

3540. Phosphatidylethanolamine Flippase, EC 3.6.3.1
   ATP [cytosol] + H2O [cytosol] + PE-LD pool [cytosol] → ADP [cytosol] + H+ [cytosol] + PE-LD pool [mitochondria] + Pi [cytosol]
   Genes: ATP8A1 or ATP10A
   Evidence: PMID 10198212, 10856717, 11353404

3541. Phosphatidylethanolamine Transport, EC 2.3.1.12
   PE-LD pool [extracellular] ⇌ PE-LD pool [cytosol]
   Evidence: PMID 11591435, 12814641, 15599942, 1679347, 7487879, 8188243

3542. MAR01910
   ATP [endoplasmic reticulum] + cholesterol [endoplasmic reticulum] + H2O [endoplasmic reticulum] → ADP [endoplasmic reticulum] + cholesterol [cytosol] + H+ [endoplasmic reticulum] + Pi [endoplasmic reticulum]
   Evidence: PMID 15209530 Closed in the default model.

3543. MAR01911
   ATP [cytosol] + cholesterol [cytosol] + H2O [cytosol] → ADP [cytosol] + cholesterol [extracellular] + H+ [cytosol] + Pi [cytosol]
   Genes: (ABCG5 and ABCG8) or ABCA1 or ABCG1
   Evidence: PMID 12663868, 16622704, 17404808

3544. MAR01919, EC 2.8.2.2
   cholesterol + PAPS → cholesterol-sulfate + H+ + PAP  (cytosol)
   Genes: SULT2B1 or SULT1A3

3545. MAR07949
   cholesterol-sulfate [cytosol] → cholesterol-sulfate [endoplasmic reticulum] Closed in the default model.

3546. Transport of Cholesterol Sulfate, Extracellular Space, within Lipoproteins
   cholesterol-sulfate [cytosol] → cholesterol-sulfate [extracellular]
   Evidence: PMID 10998465

3547. MAR01915
   cholesterol [cytosol] → cholesterol [mitochondria] Closed in the default model.

3548. MAR05046
   cholesterol [lysosome] ⇌ cholesterol [mitochondria]
   Genes: STARD3

3549. Cholesterol Intracellular Transport
   cholesterol [endoplasmic reticulum] ⇌ cholesterol [mitochondria]
   Evidence: PMID 12370263, 12770731

3550. MAR01917
   cholesterol [cytosol] ⇌ cholesterol [lysosome]
   Genes: HDLBP or NPC1

3551. MAR05045
   cholesterol [lysosome] → cholesterol [endoplasmic reticulum] Closed in the default model.

3552. ATP-Binding Cassette (ABC) Tcdb:3.A.1.204.5
   ATP [endoplasmic reticulum] + cholesterol [endoplasmic reticulum] + H2O [endoplasmic reticulum] → ADP [endoplasmic reticulum] + cholesterol [extracellular] + H+ [endoplasmic reticulum] + Pi [endoplasmic reticulum]
   Genes: ABCG5 and ABCG8
   Evidence: PMID 15209530 Closed in the default model.

3553. MAR01916
   cholesterol [cytosol] ⇌ cholesterol [Golgi apparatus]
   Genes: HDLBP or NPC1

3554. MAR08661
   ATP [cytosol] + cholesterol [Golgi apparatus] + H2O [cytosol] → ADP [cytosol] + cholesterol [cytosol] + H+ [cytosol] + Pi [cytosol]
   Genes: ABCA1

3555. MAR01530
   cholesterol [cytosol] → cholesterol [endoplasmic reticulum] Closed in the default model.

3556. MAR04321
   fructose [cytosol] ⇌ fructose [extracellular]
   Genes: SLC2A9 or SLC2A11 or SLC2A8 or SLC2A5 or SLC2A2 or SLC2A7
   Evidence: PMID 12750891

3557. MAR08872
   fructose [extracellular] + Na+ [extracellular] → fructose [cytosol] + Na+ [cytosol]
   Genes: SLC5A9 Closed in the default model.

3558. MAR04844, EC 2.3.1.85
   adenosine [cytosol] + inosine [extracellular] ⇌ adenosine [extracellular] + inosine [cytosol]
   Genes: FASN
   Evidence: PMID 1550832, 8438778

3559. MAR04845
   adenosine [extracellular] + Na+ [extracellular] → adenosine [cytosol] + Na+ [cytosol]
   Genes: SLC28A2 or SLC28A1 or SLC28A3
   Evidence: PMID 12856181, 10772724 Closed in the default model.

3560. MAR05032
   adenosine [cytosol] → adenosine [extracellular]
   Genes: SLC29A1 or SLC29A4 or SLC29A2
   Evidence: PMID 12838422, 12006583, 14747464, 16595656, 17187757, 17279066, 7479738 Closed in the default model.

3561. MAR06355
   adenosine [extracellular] + 2 Na+ [extracellular] → adenosine [cytosol] + 2 Na+ [cytosol]
   Genes: SLC28A3
   Evidence: PMID 12856181 Closed in the default model.

3562. MAR05031
   adenosine [cytosol] ⇌ adenosine [mitochondria]
   Genes: SLC29A1
   Evidence: PMID 12838422, 12006583, 14747464, 16595656, 17187757, 17279066, 7479738

3563. MAR07714
   adenosine [cytosol] ⇌ adenosine [lysosome]
   Genes: SLC29A3

3564. Adenosine Transport Cnt3
   adenosine [extracellular] + H+ [extracellular] → adenosine [cytosol] + H+ [cytosol]
   Genes: SLC29A4 or SLC28A3 Closed in the default model.

3565. MAR05042
   inosine [cytosol] → inosine [extracellular]
   Genes: SLC29A1 or SLC29A2
   Evidence: PMID 12838422, 12006583, 14747464, 16595656, 17187757, 17279066, 7479738 Closed in the default model.

3566. MAR06353
   inosine [extracellular] + Na+ [extracellular] → inosine [cytosol] + Na+ [cytosol]
   Genes: SLC28A2 or SLC28A3
   Evidence: PMID 12856181, 10772724 Closed in the default model.

3567. MAR06357
   inosine [extracellular] + 2 Na+ [extracellular] → inosine [cytosol] + 2 Na+ [cytosol]
   Genes: SLC28A3
   Evidence: PMID 12856181 Closed in the default model.

3568. Inosine Transport in via Proton Symport, Reversible
   H+ [extracellular] + inosine [extracellular] → H+ [cytosol] + inosine [cytosol]
   Genes: SLC28A3 Closed in the default model.

3569. MAR04861
   inositol [cytosol] ⇌ inositol [extracellular]
   Genes: SLC2A13
   Evidence: PMID 10785372, 1313850, 1992775, 3085711, 7822436, 8240303

3570. MAR08911
   inositol [extracellular] + Na+ [extracellular] → inositol [cytosol] + Na+ [cytosol]
   Genes: SLC5A3

3571. MAR04860
   inositol [cytosol] → inositol [endoplasmic reticulum]
   Evidence: PMID 10785372, 1313850, 1992775, 3085711, 7822436, 8240303

3572. MAR08912
   inositol [extracellular] + 2 Na+ [extracellular] → inositol [cytosol] + 2 Na+ [cytosol]
   Genes: SLC5A11 or SLC5A3

3573. MAR09611
   H+ [extracellular] + inositol [extracellular] → H+ [cytosol] + inositol [cytosol]
   Genes: SLC2A13

3574. MAR04958
   ribose [cytosol] ⇌ ribose [extracellular]
   Evidence: PMID 15234337

3575. Ribose Transport in via Proton Symporter
   H+ [extracellular] + ribose [extracellular] → H+ [cytosol] + ribose [cytosol]
   Evidence: PMID 15234337 Closed in the default model.

3576. MAR04983
   Na+ [extracellular] + thymidine [extracellular] → Na+ [cytosol] + thymidine [cytosol]
   Genes: SLC28A1
   Evidence: PMID 12856181, 10772724 Closed in the default model.

3577. MAR05034
   thymidine [cytosol] ⇌ thymidine [extracellular]
   Genes: SLC29A1 or SLC29A2
   Evidence: PMID 12838422, 12006583, 14747464, 16595656, 17187757, 17279066, 7479738

3578. MAR06356
   2 Na+ [extracellular] + thymidine [extracellular] → 2 Na+ [cytosol] + thymidine [cytosol]
   Genes: SLC28A3
   Evidence: PMID 12856181 Closed in the default model.

3579. MAR05033
   thymidine [cytosol] ⇌ thymidine [mitochondria]
   Genes: SLC29A1
   Evidence: PMID 12838422, 12006583, 14747464, 16595656, 17187757, 17279066, 7479738

3580. MAR07726
   thymidine [cytosol] ⇌ thymidine [lysosome]
   Genes: SLC29A3

3581. Thymidine Transport in via Proton Symport Reversible
   H+ [extracellular] + thymidine [extracellular] → H+ [cytosol] + thymidine [cytosol]
   Genes: SLC28A3 Closed in the default model.

3582. MAR04989
   nicotinate [cytosol] → nicotinate [extracellular]
   Evidence: PMID 17928533 Closed in the default model.

3583. Transport of Nicotinate
   H+ [extracellular] + nicotinate [extracellular] → H+ [cytosol] + nicotinate [cytosol]
   Genes: SLC22A13
   Evidence: PMID 18411268, 15728713 Closed in the default model.

3584. Nicotinate Transport by Smct1
   Na+ [extracellular] + nicotinate [extracellular] ⇌ Na+ [cytosol] + nicotinate [cytosol]
   Genes: SLC5A8

3585. MAR04992
   creatine [cytosol] ⇌ creatine [extracellular]
   Genes: SLC6A8
   Evidence: PMID 11165387, 12110547, 12145274, 15918910, 3896131, 9386672

3586. MAR08429
   creatine [extracellular] + 2 Na+ [extracellular] → creatine [cytosol] + 2 Na+ [cytosol]
   Genes: SLC6A8

3587. MAR08428
   creatine [cytosol] → creatine [mitochondria] Closed in the default model.

3588. MAR05003
   cytidine [cytosol] ⇌ cytidine [extracellular]
   Genes: SLC29A1 or SLC29A2
   Evidence: PMID 12838422, 12006583, 14747464, 16595656, 17187757, 17279066, 7479738

3589. MAR05038
   cytidine [extracellular] + Na+ [extracellular] → cytidine [cytosol] + Na+ [cytosol]
   Genes: SLC28A1
   Evidence: PMID 12856181, 10772724 Closed in the default model.

3590. MAR07723
   cytidine [cytosol] ⇌ cytidine [mitochondria]
   Genes: SLC29A1

3591. MAR08447
   cytidine [cytosol] → cytidine [nucleus] Closed in the default model.

3592. MAR07722
   cytidine [cytosol] ⇌ cytidine [lysosome]
   Genes: SLC29A3

3593. MAR06361
   cytidine [extracellular] + 2 Na+ [extracellular] → cytidine [cytosol] + 2 Na+ [cytosol]
   Genes: SLC28A3
   Evidence: PMID 12856181 Closed in the default model.

3594. Cytidine Transport in via Proton Symport, Reversible
   cytidine [extracellular] + H+ [extracellular] → cytidine [cytosol] + H+ [cytosol]
   Genes: SLC28A3 Closed in the default model.

3595. MAR05008
   deoxyuridine [cytosol] ⇌ deoxyuridine [extracellular]
   Genes: SLC29A1 or SLC29A2
   Evidence: PMID 12838422, 12006583, 14747464, 16595656, 17187757, 17279066, 7479738

3596. MAR06352
   deoxyuridine [extracellular] + Na+ [extracellular] → deoxyuridine [cytosol] + Na+ [cytosol]
   Genes: SLC28A2 or SLC28A1 or SLC28A3
   Evidence: PMID 12856181, 10772724 Closed in the default model.

3597. MAR08868
   deoxyuridine [cytosol] → deoxyuridine [nucleus] Closed in the default model.

3598. MAR06362
   deoxyuridine [extracellular] + 2 Na+ [extracellular] → deoxyuridine [cytosol] + 2 Na+ [cytosol]
   Genes: SLC28A3
   Evidence: PMID 12856181 Closed in the default model.

3599. MAR05013
   spermine [cytosol] ⇌ spermine [extracellular]
   Genes: SLC22A1
   Evidence: PMID 1526979

3600. Spermine Transport via Proton Antiport
   H+ [cytosol] + spermine [extracellular] → H+ [extracellular] + spermine [cytosol]
   Evidence: PMID 21749716 Closed in the default model.

3601. MAR05021
   ascorbate [extracellular] + Na+ [extracellular] → ascorbate [cytosol] + Na+ [cytosol]
   Genes: SLC23A2 or SLC23A1
   Evidence: PMID 14977409 Closed in the default model.

3602. MAR08618
   ascorbate [cytosol] ⇌ ascorbate [extracellular]

3603. MAR06275
   ascorbate [extracellular] + 2 Na+ [extracellular] → ascorbate [cytosol] + 2 Na+ [cytosol]
   Genes: SLC23A2 or SLC23A1
   Evidence: PMID 12845532 Closed in the default model.

3604. Transport of L-Ascorbate by Svct1 Or Svct2 Transporter
   ascorbate [extracellular] + ATP [cytosol] + H2O [cytosol] + 2 Na+ [extracellular] → ADP [cytosol] + ascorbate [cytosol] + H+ [cytosol] + 2 Na+ [cytosol] + Pi [cytosol]
   Genes: SLC23A2 or SLC23A1
   Evidence: PMID 18094143, 11396616, 17222174 Closed in the default model.

3605. MAR05035
   uridine [cytosol] → uridine [extracellular]
   Genes: SLC29A1 or SLC29A2
   Evidence: PMID 12838422, 12006583, 14747464, 16595656, 17187757, 17279066, 7479738 Closed in the default model.

3606. MAR06351
   Na+ [extracellular] + uridine [extracellular] → Na+ [cytosol] + uridine [cytosol]
   Genes: SLC28A2 or SLC28A1
   Evidence: PMID 12856181, 10772724 Closed in the default model.

3607. MAR07719
   uridine [cytosol] ⇌ uridine [mitochondria]
   Genes: SLC29A1

3608. MAR08862
   uridine [cytosol] → uridine [nucleus] Closed in the default model.

3609. MAR07718
   uridine [cytosol] ⇌ uridine [lysosome]
   Genes: SLC29A3

3610. Uridine Transport in via Proton Symport Reversible
   H+ [extracellular] + uridine [extracellular] ⇌ H+ [cytosol] + uridine [cytosol]
   Genes: SLC28A3

3611. MAR06358
   2 Na+ [extracellular] + uridine [extracellular] → 2 Na+ [cytosol] + uridine [cytosol]
   Genes: SLC28A3
   Evidence: PMID 12856181 Closed in the default model.

3612. MAR05039
   deoxyadenosine [extracellular] + Na+ [extracellular] → deoxyadenosine [cytosol] + Na+ [cytosol]
   Genes: SLC28A1
   Evidence: PMID 12856181, 10772724 Closed in the default model.

3613. MAR06367
   deoxyadenosine [cytosol] ⇌ deoxyadenosine [extracellular]
   Genes: SLC29A1 or SLC29A2
   Evidence: PMID 12838422, 12006583, 14747464, 16595656, 17187757, 17279066, 7479738

3614. MAR06363
   deoxyadenosine [extracellular] + 2 Na+ [extracellular] → deoxyadenosine [cytosol] + 2 Na+ [cytosol]
   Genes: SLC28A3
   Evidence: PMID 12856181 Closed in the default model.

3615. MAR05040
   deoxycytidine [extracellular] + Na+ [extracellular] → deoxycytidine [cytosol] + Na+ [cytosol]
   Genes: SLC28A1
   Evidence: PMID 12856181, 10772724 Closed in the default model.

3616. MAR06368
   deoxycytidine [cytosol] ⇌ deoxycytidine [extracellular]
   Genes: SLC29A1 or SLC29A2
   Evidence: PMID 12838422, 12006583, 14747464, 16595656, 17187757, 17279066, 7479738

3617. MAR06364
   deoxycytidine [extracellular] + 2 Na+ [extracellular] → deoxycytidine [cytosol] + 2 Na+ [cytosol]
   Genes: SLC28A3
   Evidence: PMID 12856181 Closed in the default model.

3618. MAR08475
   deoxycytidine [cytosol] ⇌ deoxycytidine [mitochondria]
   Genes: SLC29A1 or SLC29A2
   Evidence: PMID 12838422, 12006583, 14747464, 16595656, 17187757, 17279066, 7479738

3619. MAR08476
   deoxycytidine [cytosol] ⇌ deoxycytidine [nucleus]
   Genes: SLC29A1 or SLC29A2
   Evidence: PMID 12838422, 12006583, 14747464, 16595656, 17187757, 17279066, 7479738

3620. MAR05041
   deoxyguanosine [extracellular] + Na+ [extracellular] → deoxyguanosine [cytosol] + Na+ [cytosol]
   Genes: SLC28A2
   Evidence: PMID 12856181, 10772724 Closed in the default model.

3621. MAR06366
   deoxyguanosine [cytosol] → deoxyguanosine [extracellular]
   Genes: SLC29A1 or SLC29A2
   Evidence: PMID 12838422, 12006583, 14747464, 16595656, 17187757, 17279066, 7479738 Closed in the default model.

3622. MAR06359
   deoxyguanosine [extracellular] + 2 Na+ [extracellular] → deoxyguanosine [cytosol] + 2 Na+ [cytosol]
   Genes: SLC28A3
   Evidence: PMID 12856181 Closed in the default model.

3623. MAR04997
   deoxyguanosine [cytosol] → deoxyguanosine [mitochondria]
   Genes: SLC29A1 or SLC29A2
   Evidence: PMID 12006583, 16595656, 17187757, 3566277

3624. MAR05444
   ATP [cytosol] + H2O [cytosol] + S-glutathionyl-2-4-dinitrobenzene [cytosol] → ADP [cytosol] + H+ [cytosol] + Pi [cytosol] + S-glutathionyl-2-4-dinitrobenzene [extracellular]
   Genes: ABCC5

3625. MAR05445
   ATP [cytosol] + H2O [cytosol] + S-glutathionyl-ethacrynic acid [cytosol] → ADP [cytosol] + H+ [cytosol] + Pi [cytosol] + S-glutathionyl-ethacrynic acid [extracellular]
   Genes: ABCC5

3626. MAR05987
   Fe2+ [extracellular] + H+ [extracellular] → Fe2+ [cytosol] + H+ [cytosol]
   Genes: SLC11A1 or SLC11A2 or SLC40A1
   Evidence: PMID 14530970

3627. MAR09197
   Fe2+ [cytosol] → Fe2+ [extracellular]
   Genes: SLC40A1

3628. MAR05420
   Fe2+ [cytosol] → Fe2+ [mitochondria]
   Genes: SLC25A37 or SLC25A28

3629. Transport of Iron (Fe2+), Mitochondrial
   Fe2+ [cytosol] + H+ [inner mitochondria] → Fe2+ [mitochondria] + H+ [mitochondria]
   Evidence: PMID 10383398, 12755454 Closed in the default model.

3630. MAR05989
   H+ [extracellular] + zinc [extracellular] → H+ [cytosol] + zinc [cytosol]
   Genes: SLC7A6 or SLC39A14 or SLC11A2 or SLC39A8 or SLC39A5 or SLC39A6 or SLC39A3 or SLC39A1 or SLC39A4 or SLC39A2 or SLC39A10
   Evidence: PMID 14530970

3631. MAR06370
   zinc [cytosol] → zinc [extracellular]
   Genes: SLC30A1
   Evidence: PMID 12748859

3632. MAR06059
   H+ [extracellular] + thiamin [extracellular] → H+ [cytosol] + thiamin [cytosol]
   Genes: SLC19A2 or SLC19A3
   Evidence: PMID 14770311 Closed in the default model.

3633. Transport of Thiamine
   ATP [cytosol] + H2O [cytosol] + thiamin [cytosol] → ADP [cytosol] + H+ [cytosol] + Pi [cytosol] + thiamin [extracellular]
   Evidence: PMID 10964259, 8254515 Closed in the default model.

3634. Thiamine Transprot (Passive - Red Blood Cell)
   thiamin [extracellular] → thiamin [cytosol]
   Evidence: PMID 21749716 Closed in the default model.

3635. Thiamine Transport in via Proton Antiport
   H+ [cytosol] + thiamin [extracellular] ⇌ H+ [extracellular] + thiamin [cytosol]
   Genes: SLC19A2 or SLC19A3

3636. MAR06109
   bilirubin [extracellular] + HCO3- [cytosol] + S-glutathionyl-2-4-dinitrobenzene [cytosol] → bilirubin [cytosol] + HCO3- [extracellular] + S-glutathionyl-2-4-dinitrobenzene [extracellular]
   Genes: SLCO1A2 and SLCO1B3
   Evidence: PMID 14579113, 11076396 Closed in the default model.

3637. MAR06110
   bilirubin [extracellular] + HCO3- [cytosol] + S-glutathionyl-ethacrynic acid [cytosol] → bilirubin [cytosol] + HCO3- [extracellular] + S-glutathionyl-ethacrynic acid [extracellular]
   Genes: SLCO1A2 and SLCO1B3
   Evidence: PMID 14579113, 11076396 Closed in the default model.

3638. MAR06185
   HCO3- [cytosol] + prostaglandin D2 [extracellular] + S-glutathionyl-2-4-dinitrobenzene [cytosol] → HCO3- [extracellular] + prostaglandin D2 [cytosol] + S-glutathionyl-2-4-dinitrobenzene [extracellular]
   Genes: SLCO1B1
   Evidence: PMID 14579113, 11076396 Closed in the default model.

3639. MAR06200
   HCO3- [cytosol] + prostaglandin F2alpha [extracellular] + S-glutathionyl-2-4-dinitrobenzene [cytosol] → HCO3- [extracellular] + prostaglandin F2alpha [cytosol] + S-glutathionyl-2-4-dinitrobenzene [extracellular]
   Genes: SLCO1B1
   Evidence: PMID 14579113, 11076396 Closed in the default model.

3640. MAR06201
   HCO3- [cytosol] + prostaglandin F2alpha [extracellular] + S-glutathionyl-ethacrynic acid [cytosol] → HCO3- [extracellular] + prostaglandin F2alpha [cytosol] + S-glutathionyl-ethacrynic acid [extracellular]
   Genes: SLCO1B1
   Evidence: PMID 14579113, 11076396 Closed in the default model.

3641. MAR06354
   deoxyinosine [extracellular] + Na+ [extracellular] → deoxyinosine [cytosol] + Na+ [cytosol]
   Genes: SLC28A2 or SLC28A3
   Evidence: PMID 12856181, 10772724 Closed in the default model.

3642. MAR06369
   deoxyinosine [cytosol] → deoxyinosine [extracellular]
   Genes: SLC29A1 or SLC29A2
   Evidence: PMID 12838422, 12006583, 14747464, 16595656, 17187757, 17279066, 7479738 Closed in the default model.

3643. MAR06365
   deoxyinosine [extracellular] + 2 Na+ [extracellular] → deoxyinosine [cytosol] + 2 Na+ [cytosol]
   Genes: SLC28A3
   Evidence: PMID 12856181 Closed in the default model.

3644. MAR06991
   nitrite [cytosol] ⇌ nitrite [extracellular]

3645. Nitrite Dioxide Transport, Assumed Diffusion
   H+ [extracellular] + nitrite [extracellular] → H+ [cytosol] + nitrite [cytosol] Closed in the default model.

3646. MAR07629, EC 3.6.3.8
   ATP [cytosol] + 2 Ca2+ [cytosol] + H2O [cytosol] → ADP [cytosol] + 2 Ca2+ [extracellular] + H+ [cytosol] + Pi [cytosol]
   Genes: ATP2C1 or ATP2B4 or ATP2C2 or ATP2B3 or ATP2B1 or ATP2A3 or ATP2B2 or ATP2A2 or ATP2A1 Closed in the default model.

3647. Na+/Ca2+-NH4+ Antiport
   Ca2+ [extracellular] + 4 Na+ [cytosol] + NH4+ [extracellular] ⇌ Ca2+ [cytosol] + 4 Na+ [extracellular] + NH4+ [cytosol]
   Genes: SLC24A1 or SLC24A2
   Evidence: PMID 10484410, 10662833, 11294880, 12379639, 14770312, 9478004

3648. MAR07630
   Ca2+ [cytosol] + 3 Na+ [extracellular] → Ca2+ [extracellular] + 3 Na+ [cytosol]
   Genes: SLC8A3 or SLC8A2 or SLC8A1 Closed in the default model.

3649. Transport of Homocarnosine
   Ca2+ [cytosol] + H+ [extracellular] + homocarnosine [cytosol] ⇌ Ca2+ [extracellular] + H+ [cytosol] + homocarnosine [extracellular]
   Evidence: PMID 24514908

3650. Calcium (Ca+2) Transport via Diffusion (Extracellular to Cytosol)
   Ca2+ [extracellular] → Ca2+ [cytosol]
   Evidence: PMID 21749716 Closed in the default model.

3651. MAR07631
   Ca2+ [cytosol] + K+ [cytosol] + 4 Na+ [extracellular] → Ca2+ [extracellular] + K+ [extracellular] + 4 Na+ [cytosol]
   Genes: SLC24A1 or SLC24A4 or SLC24A2 or SLC24A3 or SLC24A5 Closed in the default model.

3652. MAR07632
   Ca2+ [cytosol] + 4 Na+ [extracellular] + NH3 [cytosol] → Ca2+ [extracellular] + 4 Na+ [cytosol] + NH3 [extracellular]
   Genes: SLC24A1 or SLC24A2 Closed in the default model.

3653. Ca ATPase, EC 3.6.3.6
   ATP [cytosol] + Ca2+ [cytosol] + H2O [cytosol] → ADP [cytosol] + Ca2+ [extracellular] + H+ [extracellular] + Pi [cytosol]
   Genes: ATP2B4 or ATP2B3 or ATP2B1 or ATP2B2
   Evidence: PMID 7876199, 8396145 Closed in the default model.

3654. MAR07639
   D-aspartate [extracellular] + H+ [extracellular] + K+ [cytosol] + 3 Na+ [extracellular] → D-aspartate [cytosol] + H+ [cytosol] + K+ [extracellular] + 3 Na+ [cytosol]
   Genes: SLC1A3 or SLC1A6 or SLC1A1 or SLC1A2 or SLC1A7 Closed in the default model.

3655. MAR07640
   D-aspartate [cytosol] ⇌ D-aspartate [peroxisome]

3656. D-Aspartate Transport, Extracellular
   D-aspartate [cytosol] ⇌ D-aspartate [extracellular]

3657. MAR07650
   ATP [cytosol] + estradiol-17beta 3-glucuronide [cytosol] + H2O [cytosol] → ADP [cytosol] + estradiol-17beta 3-glucuronide [extracellular] + H+ [cytosol] + Pi [cytosol]
   Genes: ABCC4

3658. MAR07651
   estradiol-17beta 3-glucuronide [extracellular] + HCO3- [cytosol] → estradiol-17beta 3-glucuronide [cytosol] + HCO3- [extracellular]
   Genes: SLCO1A2 or SLCO4A1 or SLCO1B3 or SLCO1B1 or SLCO1C1

3659. MAR07649
   estradiol-17beta 3-glucuronide [cytosol] ⇌ estradiol-17beta 3-glucuronide [endoplasmic reticulum]
   Genes: SLCO1A2 or SLCO4A1 or SLCO1B3 or SLCO1B1 or SLCO1C1

3660. 17Beta-Estradiol 3-Glucosiduronic Acid Transport by ABCa8
   ATP [cytosol] + estradiol-17beta 3-glucuronide [extracellular] + H2O [cytosol] → ADP [cytosol] + estradiol-17beta 3-glucuronide [cytosol] + H+ [cytosol] + Pi [cytosol]
   Genes: ABCA8 Closed in the default model.

3661. MAR07666
   biotin [extracellular] + H+ [extracellular] → biotin [cytosol] + H+ [cytosol]
   Genes: SLC16A1

3662. MAR07665
   biotin [cytosol] ⇌ biotin [nucleus]

3663. Release of Biotin Across the Basolatral Membrane
   biotin [cytosol] → biotin [extracellular]
   Evidence: PMID 1953660, 21749321

3664. MAR07667
   ATP [cytosol] + biotin [extracellular] + H2O [cytosol] + 2 Na+ [extracellular] → ADP [cytosol] + biotin [cytosol] + H+ [cytosol] + 2 Na+ [cytosol] + Pi [cytosol]
   Genes: SLC5A6

3665. MAR09609
   biotin [extracellular] + 2 Na+ [extracellular] → biotin [cytosol] + 2 Na+ [cytosol]
   Genes: SLC5A6

3666. Biotin Transport via Sodium Symport
   ATP [cytosol] + biotin [extracellular] + H2O [cytosol] + Na+ [extracellular] → ADP [cytosol] + biotin [cytosol] + H+ [cytosol] + Na+ [cytosol] + Pi [cytosol]
   Genes: SLC5A6
   Evidence: PMID 10329687, 10334869, 12646417, 15561972, 9516450

3667. Biotin Uptake (Antiport)
   biotin [extracellular] + H+ [cytosol] → biotin [cytosol] + H+ [extracellular]
   Genes: SLC19A3
   Evidence: PMID 14770311, 15623830 Closed in the default model.

3668. MAR08015
   vitamin D3 [cytosol] → vitamin D3 [extracellular]

3669. MAR08076
   2 HCO3- [cytosol] + Na+ [cytosol] → 2 HCO3- [extracellular] + Na+ [extracellular]
   Genes: SLC4A7 or SLC4A4 or SLC4A9 or SLC4A5 Closed in the default model.

3670. MAR08077
   3 HCO3- [cytosol] + Na+ [cytosol] → 3 HCO3- [extracellular] + Na+ [extracellular]
   Genes: SLC4A7 or SLC4A4 or SLC4A9 or SLC4A5 Closed in the default model.

3671. MAR08364
   acetone [extracellular] + H+ [extracellular] → acetone [cytosol] + H+ [cytosol]
   Genes: SLC16A7 or SLC16A3 or SLC16A1

3672. MAR08365
   acetone [cytosol] + H+ [inner mitochondria] → acetone [mitochondria] + H+ [mitochondria]
   Genes: SLC16A1

3673. Free Diffusion
   acetone [mitochondria] → acetone [extracellular]
   Evidence: PMID 4358819

3674. MAR08635
   bilirubin [extracellular] + HCO3- [cytosol] → bilirubin [cytosol] + HCO3- [extracellular]
   Genes: SLCO1B1 Closed in the default model.

3675. MAR08922
   2 ATP [cytosol] + 2 H2O [cytosol] + 3 L-metanephrine [cytosol] → 2 ADP [cytosol] + 2 H+ [cytosol] + 3 L-metanephrine [extracellular] + 2 Pi [cytosol]

3676. Transport of Metanephrine
   L-metanephrine [extracellular] → L-metanephrine [cytosol]
   Evidence: PMID 24870542 Closed in the default model.

3677. Metanephrine Secretion via Secretory Vesicle (ATP Driven), EC 1.1.1.37
   ATP [cytosol] + H2O [cytosol] + L-metanephrine [cytosol] → ADP [cytosol] + H+ [cytosol] + L-metanephrine [extracellular] + Pi [cytosol] Closed in the default model.

3678. MAR08923
   ATP [cytosol] + H2O [cytosol] + phylloquinone [extracellular] → ADP [cytosol] + H+ [cytosol] + phylloquinone [cytosol] + Pi [cytosol] Closed in the default model.

3679. Transport of Vitamin K into Lymph
   phylloquinone [cytosol] → phylloquinone [extracellular]
   Evidence: PMID 18841274 Closed in the default model.

3680. MAR08929
   D-proline [extracellular] + H+ [extracellular] → D-proline [cytosol] + H+ [cytosol]
   Genes: SLC36A1

3681. D-Proline Transport, Extracellular
   D-proline [cytosol] ⇌ D-proline [extracellular]

3682. MAR08932
   HCO3- [cytosol] + prostaglandin D2 [extracellular] → HCO3- [extracellular] + prostaglandin D2 [cytosol]
   Genes: SLCO2A1 Closed in the default model.

3683. MAR09178
   etiocholanolone [cytosol] ⇌ etiocholanolone [extracellular]

3684. MAR09180
   D-ornithine [cytosol] → D-ornithine [extracellular] Closed in the default model.

3685. Transport of Ornithine, Extracellular Space
   D-ornithine [cytosol] + H+ [extracellular] ⇌ D-ornithine [extracellular] + H+ [cytosol]
   Evidence: PMID 12807890

3686. MAR09195
   creatinine [cytosol] ⇌ creatinine [extracellular]
   Genes: SLC22A2

3687. MAR09619
   creatinine [extracellular] + H+ [extracellular] → creatinine [cytosol] + H+ [cytosol]
   Genes: SLC47A1 or SLC47A2 Closed in the default model.

3688. MAR09649
   coproporphyrin I [cytosol] ⇌ coproporphyrin I [extracellular]

3689. Transport by OATP1B Carriers into Extracellular Space
   coproporphyrin I [extracellular] + HCO3- [cytosol] → coproporphyrin I [cytosol] + HCO3- [extracellular]
   Genes: SLCO1B3 or SLCO1B1
   Evidence: PMID 26383540 Closed in the default model.

3690. Transport by Atb Binding Cassette Transporter ABCc2 into Extracellular Space, EC 3.6.3.44
   ATP [cytosol] + coproporphyrin I [cytosol] + H2O [cytosol] → ADP [cytosol] + coproporphyrin I [extracellular] + H+ [cytosol] + Pi [cytosol]
   Genes: ABCC2
   Evidence: PMID 19656454 Closed in the default model.

3691. MAR09650
   coproporphyrin III [cytosol] → coproporphyrin III [extracellular] Closed in the default model.

3692. Transport by OATP1B Carriers into Extracellular Space, EC 3.6.3.44
   coproporphyrin III [extracellular] + HCO3- [cytosol] → coproporphyrin III [cytosol] + HCO3- [extracellular]
   Genes: SLCO1B3 or SLCO1B1 or SLCO2B1
   Evidence: PMID 26383540

3693. Transport by Atb Binding Cassette Transporter ABCc2 into Extracellular Space
   ATP [cytosol] + coproporphyrin III [cytosol] + H2O [cytosol] → ADP [cytosol] + coproporphyrin III [extracellular] + H+ [cytosol] + Pi [cytosol]
   Genes: ABCC2 or ABCB6
   Evidence: PMID 19656454, 25573285 Closed in the default model.

3694. MAR02116
   vitamin D3 [cytosol] + H+ [inner mitochondria] → H+ [mitochondria] + vitamin D3 [mitochondria]
   Genes: FOSL1 Closed in the default model.

3695. Vitamin D3 Transport from Mitochondria
   vitamin D3 [mitochondria] → vitamin D3 [cytosol] Closed in the default model.

3696. Vitamin D3 Transport in Mitochondria
   vitamin D3 [cytosol] → vitamin D3 [mitochondria] Closed in the default model.

3697. MAR02127
   calcitriol [cytosol] ⇌ calcitriol [mitochondria]

3698. MAR02141, EC 1.14.13.126
   calcitriol + H+ + NADPH + O2 → calcitetrol + H2O + NADP+  (mitochondria)
   Genes: CYP24A1

3699. MAR04743
   5-aminolevulinate [cytosol] ⇌ 5-aminolevulinate [mitochondria]

3700. MAR06332
   ATP [mitochondria] + dADP [cytosol] → ATP [cytosol] + dADP [mitochondria]
   Genes: SLC25A19
   Evidence: PMID 14598172

3701. MAR07804
   dADP [mitochondria] + dCDP [cytosol] ⇌ dADP [cytosol] + dCDP [mitochondria]
   Genes: SLC25A19

3702. MAR06335
   ADP [mitochondria] + dADP [cytosol] → ADP [cytosol] + dADP [mitochondria]
   Genes: SLC25A19
   Evidence: PMID 14598172

3703. MAR07806
   dADP [mitochondria] + dGDP [cytosol] ⇌ dADP [cytosol] + dGDP [mitochondria]
   Genes: SLC25A19

3704. MAR07812
   dADP [cytosol] + dUDP [mitochondria] ⇌ dADP [mitochondria] + dUDP [cytosol]
   Genes: SLC25A19

3705. MAR07820
   dADP [cytosol] + dTDP [mitochondria] ⇌ dADP [mitochondria] + dTDP [cytosol]
   Genes: SLC25A19

3706. MAR07831
   dADP [mitochondria] + dUTP [cytosol] → dADP [cytosol] + dUTP [mitochondria]
   Genes: SLC25A19

3707. MAR07838
   dADP [mitochondria] + dTTP [cytosol] → dADP [cytosol] + dTTP [mitochondria]
   Genes: SLC25A19

3708. MAR07844
   dADP [mitochondria] + dCTP [cytosol] → dADP [cytosol] + dCTP [mitochondria]
   Genes: SLC25A19

3709. MAR07847
   dADP [mitochondria] + dGTP [cytosol] → dADP [cytosol] + dGTP [mitochondria]
   Genes: SLC25A19

3710. MAR07854
   dADP [mitochondria] + dATP [cytosol] → dADP [cytosol] + dATP [mitochondria]
   Genes: SLC25A19

3711. MAR07808
   dTDP [cytosol] + dUDP [mitochondria] ⇌ dTDP [mitochondria] + dUDP [cytosol]
   Genes: SLC25A19

3712. MAR07818
   dGDP [cytosol] + dTDP [mitochondria] ⇌ dGDP [mitochondria] + dTDP [cytosol]
   Genes: SLC25A19

3713. MAR07810
   dGDP [cytosol] + dUDP [mitochondria] ⇌ dGDP [mitochondria] + dUDP [cytosol]
   Genes: SLC25A19

3714. MAR07824
   dCDP [mitochondria] + dGDP [cytosol] ⇌ dCDP [cytosol] + dGDP [mitochondria]
   Genes: SLC25A19

3715. MAR07814
   dCDP [cytosol] + dUDP [mitochondria] ⇌ dCDP [mitochondria] + dUDP [cytosol]
   Genes: SLC25A19

3716. MAR07822
   dCDP [cytosol] + dTDP [mitochondria] ⇌ dCDP [mitochondria] + dTDP [cytosol]
   Genes: SLC25A19

3717. MAR07830
   dATP [cytosol] + dCDP [mitochondria] → dATP [mitochondria] + dCDP [cytosol]
   Genes: SLC25A19

3718. MAR07825
   ADP [mitochondria] + dCDP [cytosol] → ADP [cytosol] + dCDP [mitochondria]
   Genes: SLC25A19

3719. MAR07832
   dCDP [mitochondria] + dUTP [cytosol] → dCDP [cytosol] + dUTP [mitochondria]
   Genes: SLC25A19

3720. MAR07826
   ATP [mitochondria] + dCDP [cytosol] → ATP [cytosol] + dCDP [mitochondria]
   Genes: SLC25A19

3721. MAR07840
   dCDP [mitochondria] + dTTP [cytosol] → dCDP [cytosol] + dTTP [mitochondria]
   Genes: SLC25A19

3722. MAR07841
   dCDP [mitochondria] + dCTP [cytosol] → dCDP [cytosol] + dCTP [mitochondria]
   Genes: SLC25A19

3723. MAR07852
   dCDP [mitochondria] + dGTP [cytosol] → dCDP [cytosol] + dGTP [mitochondria]
   Genes: SLC25A19

3724. MAR07815
   ATP [mitochondria] + dTDP [cytosol] → ATP [cytosol] + dTDP [mitochondria]
   Genes: SLC25A19

3725. MAR07827
   dTDP [mitochondria] + dUTP [cytosol] → dTDP [cytosol] + dUTP [mitochondria]
   Genes: SLC25A19

3726. MAR07816
   ADP [mitochondria] + dTDP [cytosol] → ADP [cytosol] + dTDP [mitochondria]
   Genes: SLC25A19

3727. MAR07836
   dTDP [mitochondria] + dTTP [cytosol] → dTDP [cytosol] + dTTP [mitochondria]
   Genes: SLC25A19

3728. MAR07856
   dTDP [cytosol] → dTDP [nucleus] Closed in the default model.

3729. MAR07848
   dATP [cytosol] + dTDP [mitochondria] → dATP [mitochondria] + dTDP [cytosol]
   Genes: SLC25A19

3730. MAR07850
   dGTP [cytosol] + dTDP [mitochondria] → dGTP [mitochondria] + dTDP [cytosol]
   Genes: SLC25A19

3731. MAR06334
   ATP [mitochondria] + dUDP [cytosol] → ATP [cytosol] + dUDP [mitochondria]
   Genes: SLC25A19
   Evidence: PMID 14598172

3732. MAR07828
   dUDP [mitochondria] + dUTP [cytosol] → dUDP [cytosol] + dUTP [mitochondria]
   Genes: SLC25A19

3733. MAR06337
   ADP [mitochondria] + dUDP [cytosol] → ADP [cytosol] + dUDP [mitochondria]
   Genes: SLC25A19
   Evidence: PMID 14598172

3734. MAR07835
   dTTP [cytosol] + dUDP [mitochondria] → dTTP [mitochondria] + dUDP [cytosol]
   Genes: SLC25A19

3735. MAR07858
   dUDP [cytosol] ⇌ dUDP [nucleus]

3736. MAR07839
   dATP [cytosol] + dUDP [mitochondria] → dATP [mitochondria] + dUDP [cytosol]
   Genes: SLC25A19

3737. MAR07842
   dCTP [cytosol] + dUDP [mitochondria] → dCTP [mitochondria] + dUDP [cytosol]
   Genes: SLC25A19

3738. MAR07849
   dGTP [cytosol] + dUDP [mitochondria] → dGTP [mitochondria] + dUDP [cytosol]
   Genes: SLC25A19

3739. MAR07829
   dGDP [mitochondria] + dUTP [cytosol] → dGDP [cytosol] + dUTP [mitochondria]
   Genes: SLC25A19

3740. MAR06333
   ATP [mitochondria] + dGDP [cytosol] → ATP [cytosol] + dGDP [mitochondria]
   Genes: SLC25A19
   Evidence: PMID 14598172

3741. MAR07837
   dGDP [mitochondria] + dTTP [cytosol] → dGDP [cytosol] + dTTP [mitochondria]
   Genes: SLC25A19

3742. MAR06336
   ADP [mitochondria] + dGDP [cytosol] → ADP [cytosol] + dGDP [mitochondria]
   Genes: SLC25A19
   Evidence: PMID 14598172

3743. MAR07843
   dCTP [cytosol] + dGDP [mitochondria] → dCTP [mitochondria] + dGDP [cytosol]
   Genes: SLC25A19

3744. MAR07851
   dGDP [mitochondria] + dGTP [cytosol] → dGDP [cytosol] + dGTP [mitochondria]
   Genes: SLC25A19

3745. MAR07853
   dATP [cytosol] + dGDP [mitochondria] → dATP [mitochondria] + dGDP [cytosol]
   Genes: SLC25A19

3746. MAR09179
   D-ornithine [cytosol] → D-ornithine [peroxisome] Closed in the default model.

3747. Transport of Ornithine, Peroxisomal
   D-ornithine [peroxisome] + H+ [cytosol] ⇌ D-ornithine [cytosol] + H+ [peroxisome]
   Evidence: PMID 12807890

3748. MAR05424
   N-acetylneuraminate [cytosol] ⇌ N-acetylneuraminate [nucleus]

3749. MAR08828
   PI pool [cytosol] ⇌ PI pool [nucleus]

3750. MAR08894
   GMP [cytosol] → GMP [nucleus] Closed in the default model.

3751. MAR07196
   H+ [cytosol] + N-acetylneuraminate [cytosol] ⇌ H+ [lysosome] + N-acetylneuraminate [lysosome]
   Genes: SLC17A5

3752. MAR07727
   GMP [cytosol] ⇌ GMP [lysosome]

3753. MAR07331
   GMP [cytosol] ⇌ GMP [Golgi apparatus]

3754. MAR07733
   GDP-L-fucose [cytosol] + GMP [Golgi apparatus] ⇌ GDP-L-fucose [Golgi apparatus] + GMP [cytosol]
   Genes: SLC35C1

3755. MAR01672
   7alpha-hydroxycholest-4-en-3-one [cytosol] ⇌ 7alpha-hydroxycholest-4-en-3-one [endoplasmic reticulum]
   Evidence: PMID 12543708

3756. Active Transport
   7alpha-hydroxycholest-4-en-3-one [endoplasmic reticulum] + ATP [endoplasmic reticulum] + H2O [endoplasmic reticulum] → 7alpha-hydroxycholest-4-en-3-one [cytosol] + ADP [endoplasmic reticulum] + H+ [endoplasmic reticulum] + Pi [endoplasmic reticulum]
   Evidence: PMID 12543708 Closed in the default model.

3757. Transport of 7Alpha-Hydroxycholest-4-En-3-One, Active Transport
   7alpha-hydroxycholest-4-en-3-one [cytosol] + ATP [cytosol] + H2O [cytosol] → ADP [cytosol] + H+ [cytosol] + Pi [cytosol] + 7alpha-hydroxycholest-4-en-3-one [extracellular]
   Genes: ABCB11 or ABCC3 or ABCC11
   Evidence: PMID 19498215 Closed in the default model.

3758. Transport of 7Alpha-Hydroxycholest-4-En-3-One, Sodium Symport
   7alpha-hydroxycholest-4-en-3-one [cytosol] + Na+ [cytosol] ⇌ Na+ [extracellular] + 7alpha-hydroxycholest-4-en-3-one [extracellular]
   Genes: SLC10A1
   Evidence: PMID 19498215

3759. MAR05203
   apoB100 [cytosol] → apoB100 [endoplasmic reticulum]
   Evidence: PMID 12006608 Closed in the default model.

3760. MAR05211
   apoE [cytosol] → apoE [endoplasmic reticulum]
   Evidence: PMID 12006608 Closed in the default model.

3761. MAR09177
   etiocholanolone [cytosol] ⇌ etiocholanolone [endoplasmic reticulum]

3762. Transport of 3Alpha-Hydroxy-5Beta-Androstan-17-One, Endoplasmatic Reticulum
   ATP [cytosol] + etiocholanolone [endoplasmic reticulum] + H2O [cytosol] → ADP [cytosol] + etiocholanolone [cytosol] + H+ [cytosol] + Pi [cytosol]
   Evidence: PMID 15290871 Closed in the default model.